Aminobenzoate degradation in Danio rerio
Subsystem of Path2Models BMID000000142036, a genome-scale metabolic model of Danio rerio. It holds 1 reaction and 4 genes.
The model assigns no subsystems; reactions are grouped by the KEGG pathway of their KEGG reaction, so a group may be only a fragment of its pathway. Arrows are two-way because the pipeline did not curate directions.

- H2O + crotonoyl-CoA(4-) <-> (S)-3-hydroxybutanoyl-CoA(4-) in the intracellular. (S)-3-Hydroxybutanoyl-CoA hydro-lyase (EC 4.2.1.-, 4.2.1.116, 4.2.1.17, 4.2.1.55), encoded by ehhadh or echs1 or hadhaa or hadhab.